One subsystem of AGORA2 Prevotella pleuritidis JCM 14110, a genome-scale metabolic model of Prevotella pleuritidis JCM 14110, version 2.01: 103 reactions and 9 genes.
Reactions are grouped by the subsystem they have in other AGORA2 strains.

1. enoyl-[acyl-carrier-protein] reductase (NADH) (n-C10:0), EC 1.3.1.9
   H+ + NADH + trans-Dec-2-enoyl-[acyl-carrier protein] => Decanoyl-ACP (n-C10:0ACP) + NAD+  (cytoplasm)
   Genes: JCM14110_RS06665
   MetaNetX MNXR68768

2. 3-oxoacyl-[acyl-carrier-protein] synthase (n-C12:0), EC 2.3.1.41
   Decanoyl-ACP (n-C10:0ACP) + H+ + Malonyl-[acyl-carrier protein] => 3-Oxododecanoyl-[acyl-carrier protein] + acyl carrier protein + CO2  (cytoplasm)
   Genes: (JCM14110_RS07585 and (JCM14110_RS06835 or JCM14110_RS06845)) or JCM14110_RS06880
   MetaNetX MNXR81381

3. 3-oxoacyl-[acyl-carrier-protein] reductase (n-C12:0), EC 1.1.1.100
   3-Oxododecanoyl-[acyl-carrier protein] + H+ + NADPH <=> (R)-3-Hydroxydodecanoyl-[acyl-carrier protein] + NADP+  (cytoplasm)
   Genes: JCM14110_RS08400 or JCM14110_RS06885
   MetaNetX MNXR68184

4. Fatty-acyl-ACP synthase (n-C14:0ACP), reversed
   acyl carrier protein + CO2 + H2O + Myristoyl-ACP (n-C14:0ACP) + 2 NADP+ => Dodecanoyl-ACP (n-C12:0ACP) + 3 H+ + Malonyl-[acyl-carrier protein] + 2 NADPH  (cytoplasm)
   MetaNetX MNXR55397

5. 3-oxoacyl-[acyl-carrier-protein] synthase (n-C14:0), EC 2.3.1.41
   Dodecanoyl-ACP (n-C12:0ACP) + H+ + Malonyl-[acyl-carrier protein] => 3-Oxotetradecanoyl-[acyl-carrier protein] + acyl carrier protein + CO2  (cytoplasm)
   Genes: (JCM14110_RS07585 and (JCM14110_RS06845 or JCM14110_RS06835)) or JCM14110_RS06880
   MetaNetX MNXR81382

6. 3-oxoacyl-[acyl-carrier-protein] reductase (n-C14:0), EC 1.1.1.100
   3-Oxotetradecanoyl-[acyl-carrier protein] + H+ + NADPH <=> (R)-3-Hydroxytetradecanoyl-[acyl-carrier protein] + NADP+  (cytoplasm)
   Genes: JCM14110_RS08400 or JCM14110_RS06885
   MetaNetX MNXR68185

7. 3-oxoacyl-[acyl-carrier-protein] synthase (n-C10:0), EC 2.3.1.41
   H+ + Malonyl-[acyl-carrier protein] + Octanoyl-ACP (n-C8:0ACP) => 3-Oxodecanoyl-[acyl-carrier protein] + acyl carrier protein + CO2  (cytoplasm)
   Genes: (JCM14110_RS07585 and (JCM14110_RS06845 or JCM14110_RS06835)) or JCM14110_RS06880
   MetaNetX MNXR81380

8. 3-oxoacyl-[acyl-carrier-protein] reductase (n-C10:0), EC 1.1.1.100
   3-Oxodecanoyl-[acyl-carrier protein] + H+ + NADPH <=> (R)-3-Hydroxydecanoyl-[acyl-carrier protein] + NADP+  (cytoplasm)
   Genes: JCM14110_RS06885 or JCM14110_RS08400
   MetaNetX MNXR68183

9. 10-methyl-undecanoyl-ACPmalonyl-[acyl-carrier-protein] C-acyltransferase (decarboxylating), EC 2.3.1.41
   10-methyl-undecanoyl-ACP + H+ + Malonyl-[acyl-carrier protein] => 12-methyl-3-oxo-tridecanoyl-ACP + acyl carrier protein + CO2  (cytoplasm)
   Genes: (JCM14110_RS06845 or JCM14110_RS06835) and JCM14110_RS07585
   MetaNetX MNXR47572

10. 12-methyl-3-oxo-tridecanoyl-ACPNADP+ oxidoreductase, EC 1.1.1.100
   12-methyl-3-oxo-tridecanoyl-ACP + H+ + NADPH <=> 12-methyl-3-hydroxy-tridecanoyl-ACP + NADP+  (cytoplasm)
   Genes: JCM14110_RS08400 or JCM14110_RS06885
   MetaNetX MNXR27700

11. 10-methyl-dodecanoyl-ACPmalonyl-[acyl-carrier-protein] C-acyltransferase (decarboxylating), EC 2.3.1.41
   10-methyl-dodecanoyl-ACP + H+ + Malonyl-[acyl-carrier protein] => 12-methyl-3-oxo-tetra-decanoyl-ACP + acyl carrier protein + CO2  (cytoplasm)
   Genes: JCM14110_RS07585 and (JCM14110_RS06845 or JCM14110_RS06835)
   MetaNetX MNXR47558

12. 12-methyl-3-oxo-tetra-decanoyl-ACPNADP+ oxidoreductase, EC 1.1.1.100
   12-methyl-3-oxo-tetra-decanoyl-ACP + H+ + NADPH <=> 12-methyl-3-hydroxy-tetra-decanoyl-ACP + NADP+  (cytoplasm)
   Genes: JCM14110_RS08400 or JCM14110_RS06885
   MetaNetX MNXR27650

13. 12-methyl-3-hydroxy-tetra-decanoyl-ACP hydro-lyase, EC 4.2.1.59
   12-methyl-3-hydroxy-tetra-decanoyl-ACP => 12-methyl-trans-tetra-dec-2-enoyl-ACP + H2O  (cytoplasm)
   MetaNetX MNXR27651

14. 12-methyl-trans-tetra-dec-2-enoyl-ACPNAD+ oxidoreductase (A-specific), EC 1.3.1.9
   12-methyl-trans-tetra-dec-2-enoyl-ACP + H+ + NADH => 12-methyl-tetra-decanoyl-ACP + NAD+  (cytoplasm)
   Genes: JCM14110_RS06665
   MetaNetX MNXR27711

15. 12-methyl-tetra-decanoyl-ACPmalonyl-[acyl-carrier-protein] C-acyltransferase (decarboxylating), EC 2.3.1.41
   12-methyl-tetra-decanoyl-ACP + H+ + Malonyl-[acyl-carrier protein] => 14-methyl-3-oxo-hexa-decanoyl-ACP + acyl carrier protein + CO2  (cytoplasm)
   Genes: (JCM14110_RS06835 or JCM14110_RS06845) and JCM14110_RS07585
   MetaNetX MNXR47559

16. 14-methyl-3-oxo-hexa-decanoyl-ACPNADP+ oxidoreductase, EC 1.1.1.100
   14-methyl-3-oxo-hexa-decanoyl-ACP + H+ + NADPH <=> 14-methyl-3-hydroxy-hexa-decanoyl-ACP + NADP+  (cytoplasm)
   Genes: JCM14110_RS06885 or JCM14110_RS08400
   MetaNetX MNXR27654

17. 14-methyl-3-hydroxy-hexa-decanoyl-ACP hydro-lyase, EC 4.2.1.59
   14-methyl-3-hydroxy-hexa-decanoyl-ACP => 14-methyl-trans-hexa-dec-2-enoyl-ACP + H2O  (cytoplasm)
   MetaNetX MNXR27655

18. 14-methyl-trans-hexa-dec-2-enoyl-ACPNAD+ oxidoreductase (A-specific), EC 1.3.1.9
   14-methyl-trans-hexa-dec-2-enoyl-ACP + H+ + NADH => 14-methyl-hexa-decanoyl-ACP + NAD+  (cytoplasm)
   Genes: JCM14110_RS06665
   MetaNetX MNXR27712

19. 11-methyl-dodecanoyl-ACPmalonyl-[acyl-carrier-protein] C-acyltransferase (decarboxylating), EC 2.3.1.41
   11-methyl-dodecanoyl-ACP + H+ + Malonyl-[acyl-carrier protein] => 13-methyl-3-oxo-tetra-decanoyl-ACP + acyl carrier protein + CO2  (cytoplasm)
   Genes: JCM14110_RS07585 and (JCM14110_RS06835 or JCM14110_RS06845)
   MetaNetX MNXR47565

20. 13-methyl-3-oxo-tetra-decanoyl-ACPNADP+ oxidoreductase, EC 1.1.1.100
   13-methyl-3-oxo-tetra-decanoyl-ACP + H+ + NADPH <=> 13-methyl-3-hydroxy-tetra-decanoyl-ACP + NADP+  (cytoplasm)
   Genes: JCM14110_RS06885 or JCM14110_RS08400
   MetaNetX MNXR27675

21. 13-methyl-3-hydroxy-tetra-decanoyl-ACP hydro-lyase, EC 4.2.1.59
   13-methyl-3-hydroxy-tetra-decanoyl-ACP => 13-methyl-trans-tetra-dec-2-enoyl-ACP + H2O  (cytoplasm)
   MetaNetX MNXR27676

22. 13-methyl-trans-tetra-dec-2-enoyl-ACPNAD+ oxidoreductase (A-specific), EC 1.3.1.9
   13-methyl-trans-tetra-dec-2-enoyl-ACP + H+ + NADH => 13-methyl-tetra-decanoyl-ACP + NAD+  (cytoplasm)
   Genes: JCM14110_RS06665
   MetaNetX MNXR27717

23. 13-methyl-tetra-decanoyl-ACPmalonyl-[acyl-carrier-protein] C-acyltransferase (decarboxylating), EC 2.3.1.41
   13-methyl-tetra-decanoyl-ACP + H+ + Malonyl-[acyl-carrier protein] => 15-methyl-3-oxo-hexa-decanoyl-ACP + acyl carrier protein + CO2  (cytoplasm)
   Genes: JCM14110_RS07585 and (JCM14110_RS06845 or JCM14110_RS06835)
   MetaNetX MNXR47566

24. 15-methyl-3-oxo-hexa-decanoyl-ACPNADP+ oxidoreductase, EC 1.1.1.100
   15-methyl-3-oxo-hexa-decanoyl-ACP + H+ + NADPH <=> 15-methyl-3-hydroxy-hexa-decanoyl-ACP + NADP+  (cytoplasm)
   Genes: JCM14110_RS06885 or JCM14110_RS08400
   MetaNetX MNXR27679

25. 15-methyl-3-hydroxy-hexa-decanoyl-ACP hydro-lyase, EC 4.2.1.59
   15-methyl-3-hydroxy-hexa-decanoyl-ACP => 15-methyl-trans-hexa-dec-2-enoyl-ACP + H2O  (cytoplasm)
   MetaNetX MNXR27680

26. 15-methyl-trans-hexa-dec-2-enoyl-ACPNAD+ oxidoreductase (A-specific), EC 1.3.1.9
   15-methyl-trans-hexa-dec-2-enoyl-ACP + H+ + NADH => 15-methyl-hexa-decanoyl-ACP + NAD+  (cytoplasm)
   Genes: JCM14110_RS06665
   MetaNetX MNXR27718

27. 12-methyl-tridecanoyl-ACPmalonyl-[acyl-carrier-protein] C-acyltransferase (decarboxylating), EC 2.3.1.41
   12-methyl-tridecanoyl-ACP + H+ + Malonyl-[acyl-carrier protein] => 14-methyl-3-oxo-pentadecanoyl-ACP + acyl carrier protein + CO2  (cytoplasm)
   Genes: JCM14110_RS07585 and (JCM14110_RS06845 or JCM14110_RS06835)
   MetaNetX MNXR47573

28. 14-methyl-3-oxo-pentadecanoyl-ACPNADP+ oxidoreductase, EC 1.1.1.100
   14-methyl-3-oxo-pentadecanoyl-ACP + H+ + NADPH <=> 14-methyl-3-hydroxy-pentadecanoyl-ACP + NADP+  (cytoplasm)
   Genes: JCM14110_RS08400 or JCM14110_RS06885
   MetaNetX MNXR27704

29. 3-oxoacyl-[acyl-carrier-protein] synthase (n-C16:0), EC 2.3.1.41
   H+ + Malonyl-[acyl-carrier protein] + Myristoyl-ACP (n-C14:0ACP) => 3-Oxohexadecanoyl-[acyl-carrier protein] + acyl carrier protein + CO2  (cytoplasm)
   Genes: (JCM14110_RS07585 and (JCM14110_RS06845 or JCM14110_RS06835)) or JCM14110_RS06880
   MetaNetX MNXR81383

30. 3-oxoacyl-[acyl-carrier-protein] reductase (n-C16:0), EC 1.1.1.100
   3-Oxohexadecanoyl-[acyl-carrier protein] + H+ + NADPH <=> R-3-hydroxypalmitoyl-[acyl-carrier protein] + NADP+  (cytoplasm)
   Genes: JCM14110_RS06885 or JCM14110_RS08400
   MetaNetX MNXR68186

31. 3-oxoacyl-[acyl-carrier-protein] synthase (n-C18:0), EC 2.3.1.41
   H+ + Malonyl-[acyl-carrier protein] + Palmitoyl-ACP (n-C16:0ACP) => 3-Oxooctadecanoyl-[acyl-carrier protein] + acyl carrier protein + CO2  (cytoplasm)
   Genes: (JCM14110_RS06845 or JCM14110_RS06835) and JCM14110_RS07585
   MetaNetX MNXR79893

32. 3-oxoacyl-[acyl-carrier-protein] reductase (n-C18:0), EC 1.1.1.100
   3-Oxooctadecanoyl-[acyl-carrier protein] + H+ + NADPH <=> (R)-3-Hydroxyoctadecanoyl-[acyl-carrier protein] + NADP+  (cytoplasm)
   Genes: JCM14110_RS08400 or JCM14110_RS06885
   MetaNetX MNXR27735

33. 2-methylpropionyl-ACPmalonyl-[acyl-carrier-protein] C-acyltransferase (decarboxylating), EC 2.3.1.41
   2-methylpropionyl-ACP,isobutyryl-ACP + H+ + Malonyl-[acyl-carrier protein] => 4-methyl-3-oxo-pentanoyl-ACP + acyl carrier protein + CO2  (cytoplasm)
   Genes: (JCM14110_RS06845 or JCM14110_RS06835) and JCM14110_RS07585
   MetaNetX MNXR47568

34. 4-methyl-3-oxo-pentanoyl-ACPNADP+ oxidoreductase, EC 1.1.1.100
   4-methyl-3-oxo-pentanoyl-ACP + H+ + NADPH <=> 4-methyl-3-hydroxy-pentanoyl-ACP + NADP+  (cytoplasm)
   Genes: JCM14110_RS06885 or JCM14110_RS08400
   MetaNetX MNXR27684

35. 3-methylbutanoyl-ACPmalonyl-[acyl-carrier-protein] C-acyltransferase (decarboxylating), EC 2.3.1.41
   3-methylbutanoyl-ACP,isovaleryl-ACP + H+ + Malonyl-[acyl-carrier protein] => 5-methyl-3-oxo-hexanoyl-ACP + acyl carrier protein + CO2  (cytoplasm)
   Genes: JCM14110_RS07585 and (JCM14110_RS06835 or JCM14110_RS06845)
   MetaNetX MNXR47561

36. 5-methyl-3-oxo-hexanoyl-ACPNADP+ oxidoreductase, EC 1.1.1.100
   5-methyl-3-oxo-hexanoyl-ACP + H+ + NADPH <=> 5-methyl-3-hydroxy-hexanoyl-ACP + NADP+  (cytoplasm)
   Genes: JCM14110_RS08400 or JCM14110_RS06885
   MetaNetX MNXR27659

37. 5-methyl-3-hydroxy-hexanoyl-ACP hydro-lyase, EC 4.2.1.59
   5-methyl-3-hydroxy-hexanoyl-ACP => 5-methyl-trans-hex-2-enoyl-ACP + H2O  (cytoplasm)
   MetaNetX MNXR27660

38. 5-methyl-trans-hex-2-enoyl-ACPNAD+ oxidoreductase (A-specific), EC 1.3.1.9
   5-methyl-trans-hex-2-enoyl-ACP + H+ + NADH => 5-methyl-hexanoyl-ACP + NAD+  (cytoplasm)
   Genes: JCM14110_RS06665
   MetaNetX MNXR27713

39. 5-methyl-hexanoyl-ACPmalonyl-[acyl-carrier-protein] C-acyltransferase (decarboxylating), EC 2.3.1.41
   5-methyl-hexanoyl-ACP + H+ + Malonyl-[acyl-carrier protein] => 7-methyl-3-oxo-octanoyl-ACP + acyl carrier protein + CO2  (cytoplasm)
   Genes: JCM14110_RS07585 and (JCM14110_RS06845 or JCM14110_RS06835)
   MetaNetX MNXR47562

40. 7-methyl-3-oxo-octanoyl-ACPNADP+ oxidoreductase, EC 1.1.1.100
   7-methyl-3-oxo-octanoyl-ACP + H+ + NADPH <=> 7-methyl-3-hydroxy-octanoyl-ACP + NADP+  (cytoplasm)
   Genes: JCM14110_RS06885 or JCM14110_RS08400
   MetaNetX MNXR27663

41. 7-methyl-3-hydroxy-octanoyl-ACP hydro-lyase, EC 4.2.1.59
   7-methyl-3-hydroxy-octanoyl-ACP => 7-methyl-trans-oct-2-enoyl-ACP + H2O  (cytoplasm)
   MetaNetX MNXR27664

42. 7-methyl-trans-oct-2-enoyl-ACPNAD+ oxidoreductase (A-specific), EC 1.3.1.9
   7-methyl-trans-oct-2-enoyl-ACP + H+ + NADH => 7-methyl-octanoyl-ACP + NAD+  (cytoplasm)
   Genes: JCM14110_RS06665
   MetaNetX MNXR27714

43. 7-methyl-octanoyl-ACPmalonyl-[acyl-carrier-protein] C-acyltransferase (decarboxylating), EC 2.3.1.41
   7-methyl-octanoyl-ACP + H+ + Malonyl-[acyl-carrier protein] => 9-methyl-3-oxo-decanoyl-ACP + acyl carrier protein + CO2  (cytoplasm)
   Genes: (JCM14110_RS06845 or JCM14110_RS06835) and JCM14110_RS07585
   MetaNetX MNXR47563

44. 9-methyl-3-oxo-decanoyl-ACPNADP+ oxidoreductase, EC 1.1.1.100
   9-methyl-3-oxo-decanoyl-ACP + H+ + NADPH <=> 9-methyl-3-hydroxy-decanoyl-ACP + NADP+  (cytoplasm)
   Genes: JCM14110_RS06885 or JCM14110_RS08400
   MetaNetX MNXR27667

45. 9-methyl-3-hydroxy-decanoyl-ACP hydro-lyase, EC 4.2.1.59
   9-methyl-3-hydroxy-decanoyl-ACP => 9-methyl-trans-dec-2-enoyl-ACP + H2O  (cytoplasm)
   MetaNetX MNXR27668

46. 9-methyl-trans-dec-2-enoyl-ACPNAD+ oxidoreductase (A-specific), EC 1.3.1.9
   9-methyl-trans-dec-2-enoyl-ACP + H+ + NADH => 9-methyl-decanoyl-ACP + NAD+  (cytoplasm)
   Genes: JCM14110_RS06665
   MetaNetX MNXR27715

47. 9-methyl-decanoyl-ACPmalonyl-[acyl-carrier-protein] C-acyltransferase (decarboxylating), EC 2.3.1.41
   9-methyl-decanoyl-ACP + H+ + Malonyl-[acyl-carrier protein] => 11-methyl-3-oxo-dodecanoyl-ACP + acyl carrier protein + CO2  (cytoplasm)
   Genes: JCM14110_RS07585 and (JCM14110_RS06835 or JCM14110_RS06845)
   MetaNetX MNXR47564

48. 11-methyl-3-oxo-dodecanoyl-ACPNADP+ oxidoreductase, EC 1.1.1.100
   11-methyl-3-oxo-dodecanoyl-ACP + H+ + NADPH <=> 11-methyl-3-hydroxy-dodecanoyl-ACP + NADP+  (cytoplasm)
   Genes: JCM14110_RS08400 or JCM14110_RS06885
   MetaNetX MNXR27671

49. 11-methyl-3-hydroxy-dodecanoyl-ACP hydro-lyase, EC 4.2.1.59
   11-methyl-3-hydroxy-dodecanoyl-ACP => 11-methyl-trans-dodec-2-enoyl-ACP + H2O  (cytoplasm)
   MetaNetX MNXR27672

50. 11-methyl-trans-dodec-2-enoyl-ACPNAD+ oxidoreductase (A-specific), EC 1.3.1.9
   11-methyl-trans-dodec-2-enoyl-ACP + H+ + NADH => 11-methyl-dodecanoyl-ACP + NAD+  (cytoplasm)
   Genes: JCM14110_RS06665
   MetaNetX MNXR27716

51. 4-methyl-3-oxo-hexanoyl-ACPmalonyl-[acyl-carrier-protein] C-acyltransferase (decarboxylating), EC 2.3.1.41
   2-methylbutanoyl-ACP,2-methylbutyryl-ACP + H+ + Malonyl-[acyl-carrier protein] => 4-methyl-3-oxo-hexanoyl-ACP + acyl carrier protein + CO2  (cytoplasm)
   Genes: (JCM14110_RS06835 or JCM14110_RS06845) and JCM14110_RS07585
   MetaNetX MNXR47554

52. 4-methyl-3-oxo-hexanoyl-ACPNADP+ oxidoreductase, EC 1.1.1.100
   4-methyl-3-oxo-hexanoyl-ACP + H+ + NADPH <=> 4-methyl-3-hydroxy-hexanoyl-ACP + NADP+  (cytoplasm)
   Genes: JCM14110_RS08400 or JCM14110_RS06885
   MetaNetX MNXR27634

53. 4-methyl-3-hydroxy-hexanoyl-ACP hydro-lyase, EC 4.2.1.59
   4-methyl-3-hydroxy-hexanoyl-ACP => 4-methyl-trans-hex-2-enoyl-ACP + H2O  (cytoplasm)
   MetaNetX MNXR27635

54. 4-methyl-trans-hex-2-enoyl-ACPNAD+ oxidoreductase (A-specific), EC 1.3.1.9
   4-methyl-trans-hex-2-enoyl-ACP + H+ + NADH => 4-methyl-hexanoyl-ACP + NAD+  (cytoplasm)
   Genes: JCM14110_RS06665
   MetaNetX MNXR27707

55. 4-methyl-hexanoyl-ACPmalonyl-[acyl-carrier-protein] C-acyltransferase (decarboxylating), EC 2.3.1.41
   4-methyl-hexanoyl-ACP + H+ + Malonyl-[acyl-carrier protein] => 6-methyl-3-oxo-octanoyl-ACP + acyl carrier protein + CO2  (cytoplasm)
   Genes: JCM14110_RS07585 and (JCM14110_RS06835 or JCM14110_RS06845)
   MetaNetX MNXR47555

56. 6-methyl-3-oxo-octanoyl-ACPNADP+ oxidoreductase, EC 1.1.1.100
   6-methyl-3-oxo-octanoyl-ACP + H+ + NADPH <=> 6-methyl-3-hydroxy-octanoyl-ACP + NADP+  (cytoplasm)
   Genes: JCM14110_RS06885 or JCM14110_RS08400
   MetaNetX MNXR27638

57. 6-methyl-3-hydroxy-octanoyl-ACP hydro-lyase, EC 4.2.1.59
   6-methyl-3-hydroxy-octanoyl-ACP => 6-methyl-trans-oct-2-enoyl-ACP + H2O  (cytoplasm)
   MetaNetX MNXR27639

58. 6-methyl-trans-oct-2-enoyl-ACPNAD+ oxidoreductase (A-specific), EC 1.3.1.9
   6-methyl-trans-oct-2-enoyl-ACP + H+ + NADH => 6-methyl-octanoyl-ACP + NAD+  (cytoplasm)
   Genes: JCM14110_RS06665
   MetaNetX MNXR27708

59. 6-methyl-octanoyl-ACPmalonyl-[acyl-carrier-protein] C-acyltransferase (decarboxylating), EC 2.3.1.41
   6-methyl-octanoyl-ACP + H+ + Malonyl-[acyl-carrier protein] => 8-methyl-3-oxo-decanoyl-ACP + acyl carrier protein + CO2  (cytoplasm)
   Genes: JCM14110_RS07585 and (JCM14110_RS06835 or JCM14110_RS06845)
   MetaNetX MNXR47556

60. 8-methyl-3-oxo-decanoyl-ACPNADP+ oxidoreductase, EC 1.1.1.100
   8-methyl-3-oxo-decanoyl-ACP + H+ + NADPH <=> 8-methyl-3-hydroxy-decanoyl-ACP + NADP+  (cytoplasm)
   Genes: JCM14110_RS08400 or JCM14110_RS06885
   MetaNetX MNXR27642

61. 8-methyl-3-hydroxy-decanoyl-ACP hydro-lyase, EC 4.2.1.59
   8-methyl-3-hydroxy-decanoyl-ACP => 8-methyl-trans-dec-2-enoyl-ACP + H2O  (cytoplasm)
   MetaNetX MNXR27643

62. 8-methyl-trans-dec-2-enoyl-ACPNAD+ oxidoreductase (A-specific), EC 1.3.1.9
   8-methyl-trans-dec-2-enoyl-ACP + H+ + NADH => 8-methyl-decanoyl-ACP + NAD+  (cytoplasm)
   Genes: JCM14110_RS06665
   MetaNetX MNXR27709

63. 8-methyl-decanoyl-ACPmalonyl-[acyl-carrier-protein] C-acyltransferase (decarboxylating), EC 2.3.1.41
   8-methyl-decanoyl-ACP + H+ + Malonyl-[acyl-carrier protein] => 10-methyl-3-oxo-dodecanoyl-ACP + acyl carrier protein + CO2  (cytoplasm)
   Genes: JCM14110_RS07585 and (JCM14110_RS06845 or JCM14110_RS06835)
   MetaNetX MNXR47557

64. 10-methyl-3-oxo-dodecanoyl-ACPNADP+ oxidoreductase, EC 1.1.1.100
   10-methyl-3-oxo-dodecanoyl-ACP + H+ + NADPH <=> 10-methyl-3-hydroxy-dodecanoyl-ACP + NADP+  (cytoplasm)
   Genes: JCM14110_RS06885 or JCM14110_RS08400
   MetaNetX MNXR27646

65. 10-methyl-3-hydroxy-dodecanoyl-ACP hydro-lyase, EC 4.2.1.59
   10-methyl-3-hydroxy-dodecanoyl-ACP => 10-methyl-trans-dodec-2-enoyl-ACP + H2O  (cytoplasm)
   MetaNetX MNXR27647

66. 10-methyl-trans-dodec-2-enoyl-ACPNAD+ oxidoreductase (A-specific), EC 1.3.1.9
   10-methyl-trans-dodec-2-enoyl-ACP + H+ + NADH => 10-methyl-dodecanoyl-ACP + NAD+  (cytoplasm)
   Genes: JCM14110_RS06665
   MetaNetX MNXR27710

67. 4-methyl-pentanoyl-ACPmalonyl-[acyl-carrier-protein] C-acyltransferase (decarboxylating), EC 2.3.1.41
   4-methyl-pentanoyl-ACP + H+ + Malonyl-[acyl-carrier protein] => 6-methyl-3-oxo-heptanoyl-ACP + acyl carrier protein + CO2  (cytoplasm)
   Genes: (JCM14110_RS06845 or JCM14110_RS06835) and JCM14110_RS07585
   MetaNetX MNXR47569

68. 6-methyl-3-oxo-heptanoyl-ACPNADP+ oxidoreductase, EC 1.1.1.100
   6-methyl-3-oxo-heptanoyl-ACP + H+ + NADPH <=> 6-methyl-3-hydroxy-heptanoyl-ACP + NADP+  (cytoplasm)
   Genes: JCM14110_RS08400 or JCM14110_RS06885
   MetaNetX MNXR27688

69. 3-oxoacyl-[acyl-carrier-protein] synthase (n-C6:0), EC 2.3.1.41
   Butyryl-ACP (n-C4:0ACP) + H+ + Malonyl-[acyl-carrier protein] => 3-Oxohexanoyl-[acyl-carrier protein] + acyl carrier protein + CO2  (cytoplasm)
   Genes: (JCM14110_RS07585 and (JCM14110_RS06835 or JCM14110_RS06845)) or JCM14110_RS06880
   MetaNetX MNXR81385

70. 3-oxoacyl-[acyl-carrier-protein] reductase (n-C6:0), EC 1.1.1.100
   3-Oxohexanoyl-[acyl-carrier protein] + H+ + NADPH <=> (R)-3-Hydroxyhexanoyl-[acyl-carrier protein] + NADP+  (cytoplasm)
   Genes: JCM14110_RS08400 or JCM14110_RS06885
   MetaNetX MNXR68190

71. 6-methyl-heptanoyl-ACPmalonyl-[acyl-carrier-protein] C-acyltransferase (decarboxylating), EC 2.3.1.41
   6-methyl-heptanoyl-ACP + H+ + Malonyl-[acyl-carrier protein] => 8-methyl-3-oxo-nonanoyl-ACP + acyl carrier protein + CO2  (cytoplasm)
   Genes: (JCM14110_RS06835 or JCM14110_RS06845) and JCM14110_RS07585
   MetaNetX MNXR47570

72. 8-methyl-3-oxo-nonanoyl-ACPNADP+ oxidoreductase, EC 1.1.1.100
   8-methyl-3-oxo-nonanoyl-ACP + H+ + NADPH <=> 8-methyl-3-hydroxy-nonanoyl-ACP + NADP+  (cytoplasm)
   Genes: JCM14110_RS06885 or JCM14110_RS08400
   MetaNetX MNXR27692

73. 3-oxoacyl-[acyl-carrier-protein] synthase (n-C8:0), EC 2.3.1.41
   H+ + Hexanoyl-ACP (n-C6:0ACP) + Malonyl-[acyl-carrier protein] => 3-Oxooctanoyl-[acyl-carrier protein] + acyl carrier protein + CO2  (cytoplasm)
   Genes: (JCM14110_RS07585 and (JCM14110_RS06835 or JCM14110_RS06845)) or JCM14110_RS06880
   MetaNetX MNXR81386

74. 3-oxoacyl-[acyl-carrier-protein] reductase (n-C8:0), EC 1.1.1.100
   3-Oxooctanoyl-[acyl-carrier protein] + H+ + NADPH <=> (R)-3-Hydroxyoctanoyl-[acyl-carrier protein] + NADP+  (cytoplasm)
   Genes: JCM14110_RS06885 or JCM14110_RS08400
   MetaNetX MNXR68191

75. 8-methyl-nonanoyl-ACPmalonyl-[acyl-carrier-protein] C-acyltransferase (decarboxylating), EC 2.3.1.41
   8-methyl-nonanoyl-ACP + H+ + Malonyl-[acyl-carrier protein] => 10-methyl-3-oxo-undecanoyl-ACP + acyl carrier protein + CO2  (cytoplasm)
   Genes: (JCM14110_RS06845 or JCM14110_RS06835) and JCM14110_RS07585
   MetaNetX MNXR47571

76. 10-methyl-3-oxo-undecanoyl-ACPNADP+ oxidoreductase, EC 1.1.1.100
   10-methyl-3-oxo-undecanoyl-ACP + H+ + NADPH <=> 10-methyl-3-hydroxy-undecanoyl-ACP + NADP+  (cytoplasm)
   Genes: JCM14110_RS08400 or JCM14110_RS06885
   MetaNetX MNXR27696

77. beta-ketoacyl-ACP synthase, EC 2.3.1.41
   Acetyl-ACP + H+ + Malonyl-[acyl-carrier protein] => acyl carrier protein + Acetoacetyl-ACP + CO2  (cytoplasm)
   Genes: ((JCM14110_RS06845 or JCM14110_RS06835) and JCM14110_RS07585) or JCM14110_RS06880
   MetaNetX MNXR83172

78. 3-oxoacyl-[acyl-carrier-protein] reductase (n-C4:0), EC 1.1.1.100
   Acetoacetyl-ACP + H+ + NADPH <=> (3R)-3-Hydroxyacyl-[acyl-carrier protein] + NADP+  (cytoplasm)
   Genes: JCM14110_RS08400 or JCM14110_RS06885
   MetaNetX MNXR74285

79. 10-methyl-trans-undec-2-enoyl-ACPNAD+ oxidoreductase (A-specific), EC 1.3.1.9
   10-methyl-trans-undec-2-enoyl-ACP + H+ + NADH => 10-methyl-undecanoyl-ACP + NAD+  (cytoplasm)
   Genes: JCM14110_RS06665
   MetaNetX MNXR27722

80. enoyl-[acyl-carrier-protein] reductase (NADH) (n-C12:0), EC 1.3.1.9
   H+ + NADH + trans-Dodec-2-enoyl-[acyl-carrier protein] => Dodecanoyl-ACP (n-C12:0ACP) + NAD+  (cytoplasm)
   Genes: JCM14110_RS06665
   MetaNetX MNXR68770

81. 12-methyl-trans-tridec-2-enoyl-ACPNAD+ oxidoreductase (A-specific), EC 1.3.1.9
   12-methyl-trans-tridec-2-enoyl-ACP + H+ + NADH => 12-methyl-tridecanoyl-ACP + NAD+  (cytoplasm)
   Genes: JCM14110_RS06665
   MetaNetX MNXR27723

82. enoyl-[acyl-carrier-protein] reductase (NADH) (n-C14:0), EC 1.3.1.9
   H+ + NADH + trans-Tetradec-2-enoyl-[acyl-carrier protein] => Myristoyl-ACP (n-C14:0ACP) + NAD+  (cytoplasm)
   Genes: JCM14110_RS06665
   MetaNetX MNXR68773

83. 14-methyl-trans-pentadec-2-enoyl-ACPNAD+ oxidoreductase (A-specific), EC 1.3.1.9
   14-methyl-trans-pentadec-2-enoyl-ACP + H+ + NADH => 14-methyl-pentadecanoyl-ACP + NAD+  (cytoplasm)
   Genes: JCM14110_RS06665
   MetaNetX MNXR27724

84. enoyl-[acyl-carrier-protein] reductase (NADH) (n-C16:0), EC 1.3.1.9
   H+ + NADH + trans-Hexadec-2-enoyl-[acyl-carrier protein] => NAD+ + Palmitoyl-ACP (n-C16:0ACP)  (cytoplasm)
   Genes: JCM14110_RS06665
   MetaNetX MNXR74372

85. enoyl-[acyl-carrier-protein] reductase (NADH) (n-C18:0), EC 1.3.1.9
   H+ + NADH + trans-octadec-2-enoyl-[acyl-carrier protein] => NAD+ + Octadecanoyl-ACP (n-C18:0ACP)  (cytoplasm)
   Genes: JCM14110_RS06665
   MetaNetX MNXR27738

86. enoyl-[acyl-carrier-protein] reductase (NADH) (n-C4:0), EC 1.3.1.9
   But-2-enoyl-[acyl-carrier protein] + H+ + NADH => Butyryl-ACP (n-C4:0ACP) + NAD+  (cytoplasm)
   Genes: JCM14110_RS06665

87. 4-methyl-trans-pent-2-enoyl-ACPNAD+ oxidoreductase (A-specific), EC 1.3.1.9
   4-methyl-trans-pent-2-enoyl-ACP + H+ + NADH => 4-methyl-pentanoyl-ACP + NAD+  (cytoplasm)
   Genes: JCM14110_RS06665
   MetaNetX MNXR27719

88. enoyl-[acyl-carrier-protein] reductase (NADH) (n-C6:0), EC 1.3.1.9
   H+ + NADH + trans-Hex-2-enoyl-[acyl-carrier protein] => Hexanoyl-ACP (n-C6:0ACP) + NAD+  (cytoplasm)
   Genes: JCM14110_RS06665
   MetaNetX MNXR68780

89. 6-methyl-trans-hept-2-enoyl-ACPNAD+ oxidoreductase (A-specific), EC 1.3.1.9
   6-methyl-trans-hept-2-enoyl-ACP + H+ + NADH => 6-methyl-heptanoyl-ACP + NAD+  (cytoplasm)
   Genes: JCM14110_RS06665
   MetaNetX MNXR27720

90. enoyl-[acyl-carrier-protein] reductase (NADH) (n-C8:0), EC 1.3.1.9
   H+ + NADH + trans-Oct-2-enoyl-[acyl-carrier protein] => NAD+ + Octanoyl-ACP (n-C8:0ACP)  (cytoplasm)
   Genes: JCM14110_RS06665
   MetaNetX MNXR68782

91. 8-methyl-trans-non-2-enoyl-ACPNAD+ oxidoreductase (A-specific), EC 1.3.1.9
   8-methyl-trans-non-2-enoyl-ACP + H+ + NADH => 8-methyl-nonanoyl-ACP + NAD+  (cytoplasm)
   Genes: JCM14110_RS06665
   MetaNetX MNXR27721

92. Fatty-Acid- Coenzyme A Ligase (Tetradecanoate), EC 6.2.1.3
   ATP + CoA + tetradecanoate (n-C14:0) => AMP + Diphosphate + Tetradecanoyl-CoA (n-C14:0CoA)  (cytoplasm)
   Genes: JCM14110_RS00260 or JCM14110_RS00265

93. C160 Fatty Acid Activation, EC 6.2.1.3
   ATP + CoA + Hexadecanoate (n-C16:0) => AMP + Palmitoyl-CoA (n-C16:0CoA) + Diphosphate  (cytoplasm)
   Genes: JCM14110_RS00265 or JCM14110_RS00260

94. Fatty-Acid- Coenzyme A Ligase (Hexadecenoate)
   ATP + CoA + Hexadecenoate (n-C16:1) <=> AMP + Hexadecenoyl-CoA (n-C16:1CoA) + Diphosphate  (cytoplasm)
   Genes: JCM14110_RS00260 or JCM14110_RS00265
   MetaNetX MNXR99156

95. C180 Fatty Acid Activation, EC 6.2.1.3
   ATP + CoA + octadecanoate (n-C18:0) => AMP + Diphosphate + Stearoyl-CoA (n-C18:0CoA)  (cytoplasm)
   Genes: JCM14110_RS00260 or JCM14110_RS00265

96. C181 Fatty Acid Activation, EC 6.2.1.3
   ATP + CoA + octadecenoate (n-C18:1) => AMP + Octadecenoyl-CoA (n-C18:1CoA) + Diphosphate  (cytoplasm)
   Genes: JCM14110_RS00260 or JCM14110_RS00265

97. fatty-acid--CoA ligase (ANTEISO15), EC 6.2.1.3
   ATP + CoA + Fatty acid (Anteiso-C15:0) <=> fa4coa,Anteiso-C15:0 CoA Anteisopentadecanoyl-CoA + AMP + Diphosphate  (cytoplasm)
   Genes: JCM14110_RS00260 or JCM14110_RS00265
   MetaNetX MNXR27602

98. fatty-acid--CoA ligase (ANTEISO17), EC 6.2.1.3
   ATP + CoA + Fatty acid (Anteiso-C17:0) <=> fa12coa,Anteiso-C17:0 CoA Anteisoheptadecanoyl-CoA + AMP + Diphosphate  (cytoplasm)
   Genes: JCM14110_RS00260 or JCM14110_RS00265
   MetaNetX MNXR27605

99. fatty-acid--CoA ligase (ISO14), EC 6.2.1.3
   ATP + CoA + Fatty acid (Iso-C14:0) <=> AMP + fa1coa,Iso-C14:0 CoA Isotetradecanoyl-CoA + Diphosphate  (cytoplasm)
   Genes: JCM14110_RS00265 or JCM14110_RS00260
   MetaNetX MNXR27601

100. fatty-acid--CoA ligase (ISO15), EC 6.2.1.3
   ATP + CoA + Fatty acid (Iso-C15:0) <=> AMP + fa3coa,Iso-C15:0 CoA Isopentadecanoyl-CoA + Diphosphate  (cytoplasm)
   Genes: JCM14110_RS00265 or JCM14110_RS00260
   MetaNetX MNXR27603

101. fatty-acid--CoA ligase (ISO16), EC 6.2.1.3
   ATP + CoA + Fatty acid (iso-C16:0) <=> AMP + fa6coa,Iso-C16:0 CoA Isohexadecanoyl-CoA + Diphosphate  (cytoplasm)
   Genes: JCM14110_RS00260 or JCM14110_RS00265
   MetaNetX MNXR27604

102. fatty-acid--CoA ligase (ISO17), EC 6.2.1.3
   ATP + CoA + Fatty acid (Iso-C17:0) <=> AMP + fa11coa, Iso-C17:0 CoA Isoheptadecanoyl-CoA + Diphosphate  (cytoplasm)
   Genes: JCM14110_RS00260 or JCM14110_RS00265
   MetaNetX MNXR27606

103. b-ketoacyl synthetase (n-C18:1), reversed, EC 2.3.1.41
   8 CO2 + 9 CoA + 7 H2O + 15 NADP+ + octadecenoate (n-C18:1) => Acetyl-CoA + 22 H+ + 8 Malonyl-CoA + 15 NADPH  (cytoplasm)
   MetaNetX MNXR94319

Genes: JCM14110_RS06885, JCM14110_RS08400, JCM14110_RS07585, JCM14110_RS06845, JCM14110_RS06835, JCM14110_RS06880, JCM14110_RS06665, JCM14110_RS00260, JCM14110_RS00265

Subsystem: Fatty acid synthesis